Sivakumar2011 - Notch Signaling Pathway (arakkkkk/testrepo): Reactions with no subsystem (part 3 of 3)
Organism: Mammalia
658 reactions.

- trans Fa;Notch :3/;Notch :4/;Notch :1/;Notch :2 → trans GNb3Fa;Notch :3/;Notch :4/;Notch :1/;Notch :2 in the trans. trans_reOR1_0, no gene assigned.
- trans GNb3Fa;Notch :3/;Notch :4/;Notch :1/;Notch :2 → trans GNb3Fa;Notch :3/Fa;Notch :4/;Notch :1/;Notch :2 in the trans. trans_reOR2_18, no gene assigned.
- trans GNb3Fa;Notch :3/Fa;Notch :4/;Notch :1/;Notch :2 → trans GNb3Fa;Notch :3/GNb3Fa;Notch :4/;Notch :1/;Notch :2 in the trans. trans_reOR3_18, no gene assigned.
- trans GNb3Fa;Notch :3/GNb3Fa;Notch :4/;Notch :1/;Notch :2 → trans GNb3Fa;Notch :3/GNb3Fa;Notch :4/Fa;Notch :1/;Notch :2 in the trans. trans_reOR4_24, no gene assigned.
- trans GNb3Fa;Notch :3/GNb3Fa;Notch :4/Fa;Notch :1/;Notch :2 → trans GNb3Fa;Notch :3/GNb3Fa;Notch :4/GNb3Fa;Notch :1/;Notch :2 in the trans. trans_reOR5_24, no gene assigned.
- trans GNb3Fa;Notch :3/GNb3Fa;Notch :4/GNb3Fa;Notch :1/;Notch :2 → trans GNb3Fa;Notch :3/GNb3Fa;Notch :4/GNb3Fa;Notch :1/Fa;Notch :2 in the trans. trans_reOR6_26, no gene assigned.
- trans GNb3Fa;Notch :3/GNb3Fa;Notch :4/GNb3Fa;Notch :1/Fa;Notch :2 → trans GNb3Fa;Notch :3/GNb3Fa;Notch :4/GNb3Fa;Notch :1/GNb3Fa;Notch :2 in the trans. trans_reOR7_26, no gene assigned.
- trans GNb3Fa;Notch :3/GNb3Fa;Notch :4/Fa;Notch :1/;Notch :2 → trans GNb3Fa;Notch :3/GNb3Fa;Notch :4/Fa;Notch :1/Fa;Notch :2 in the trans. trans_reOR6_25, no gene assigned.
- trans GNb3Fa;Notch :3/GNb3Fa;Notch :4/Fa;Notch :1/Fa;Notch :2 → trans GNb3Fa;Notch :3/GNb3Fa;Notch :4/GNb3Fa;Notch :1/Fa;Notch :2 in the trans. trans_reOR5_25, no gene assigned.
- trans GNb3Fa;Notch :3/GNb3Fa;Notch :4/Fa;Notch :1/Fa;Notch :2 → trans GNb3Fa;Notch :3/GNb3Fa;Notch :4/Fa;Notch :1/GNb3Fa;Notch :2 in the trans. trans_reOR7_25, no gene assigned.
- trans GNb3Fa;Notch :3/GNb3Fa;Notch :4/Fa;Notch :1/GNb3Fa;Notch :2 → trans GNb3Fa;Notch :3/GNb3Fa;Notch :4/GNb3Fa;Notch :1/GNb3Fa;Notch :2 in the trans. trans_reOR5_26, no gene assigned.
- trans GNb3Fa;Notch :3/GNb3Fa;Notch :4/;Notch :1/;Notch :2 → trans GNb3Fa;Notch :3/GNb3Fa;Notch :4/;Notch :1/Fa;Notch :2 in the trans. trans_reOR6_24, no gene assigned.
- trans GNb3Fa;Notch :3/GNb3Fa;Notch :4/;Notch :1/Fa;Notch :2 → trans GNb3Fa;Notch :3/GNb3Fa;Notch :4/Fa;Notch :1/Fa;Notch :2 in the trans. trans_reOR4_25, no gene assigned.
- trans GNb3Fa;Notch :3/GNb3Fa;Notch :4/;Notch :1/Fa;Notch :2 → trans GNb3Fa;Notch :3/GNb3Fa;Notch :4/;Notch :1/GNb3Fa;Notch :2 in the trans. trans_reOR7_24, no gene assigned.
- trans GNb3Fa;Notch :3/GNb3Fa;Notch :4/;Notch :1/GNb3Fa;Notch :2 → trans GNb3Fa;Notch :3/GNb3Fa;Notch :4/Fa;Notch :1/GNb3Fa;Notch :2 in the trans. trans_reOR4_26, no gene assigned.
- trans GNb3Fa;Notch :3/Fa;Notch :4/;Notch :1/;Notch :2 → trans GNb3Fa;Notch :3/Fa;Notch :4/Fa;Notch :1/;Notch :2 in the trans. trans_reOR4_21, no gene assigned.
- trans GNb3Fa;Notch :3/Fa;Notch :4/Fa;Notch :1/;Notch :2 → trans GNb3Fa;Notch :3/GNb3Fa;Notch :4/Fa;Notch :1/;Notch :2 in the trans. trans_reOR3_21, no gene assigned.
- trans GNb3Fa;Notch :3/Fa;Notch :4/Fa;Notch :1/;Notch :2 → trans GNb3Fa;Notch :3/Fa;Notch :4/GNb3Fa;Notch :1/;Notch :2 in the trans. trans_reOR5_21, no gene assigned.
- trans GNb3Fa;Notch :3/Fa;Notch :4/GNb3Fa;Notch :1/;Notch :2 → trans GNb3Fa;Notch :3/GNb3Fa;Notch :4/GNb3Fa;Notch :1/;Notch :2 in the trans. trans_reOR3_24, no gene assigned.
- trans GNb3Fa;Notch :3/Fa;Notch :4/GNb3Fa;Notch :1/;Notch :2 → trans GNb3Fa;Notch :3/Fa;Notch :4/GNb3Fa;Notch :1/Fa;Notch :2 in the trans. trans_reOR6_23, no gene assigned.
- trans GNb3Fa;Notch :3/Fa;Notch :4/GNb3Fa;Notch :1/Fa;Notch :2 → trans GNb3Fa;Notch :3/GNb3Fa;Notch :4/GNb3Fa;Notch :1/Fa;Notch :2 in the trans. trans_reOR3_25, no gene assigned.
- trans GNb3Fa;Notch :3/Fa;Notch :4/GNb3Fa;Notch :1/Fa;Notch :2 → trans GNb3Fa;Notch :3/Fa;Notch :4/GNb3Fa;Notch :1/GNb3Fa;Notch :2 in the trans. trans_reOR7_23, no gene assigned.
- trans GNb3Fa;Notch :3/Fa;Notch :4/GNb3Fa;Notch :1/GNb3Fa;Notch :2 → trans GNb3Fa;Notch :3/GNb3Fa;Notch :4/GNb3Fa;Notch :1/GNb3Fa;Notch :2 in the trans. trans_reOR3_26, no gene assigned.
- trans GNb3Fa;Notch :3/Fa;Notch :4/Fa;Notch :1/;Notch :2 → trans GNb3Fa;Notch :3/Fa;Notch :4/Fa;Notch :1/Fa;Notch :2 in the trans. trans_reOR6_22, no gene assigned.
- trans GNb3Fa;Notch :3/Fa;Notch :4/Fa;Notch :1/Fa;Notch :2 → trans GNb3Fa;Notch :3/GNb3Fa;Notch :4/Fa;Notch :1/Fa;Notch :2 in the trans. trans_reOR3_22, no gene assigned.
- trans GNb3Fa;Notch :3/Fa;Notch :4/Fa;Notch :1/Fa;Notch :2 → trans GNb3Fa;Notch :3/Fa;Notch :4/GNb3Fa;Notch :1/Fa;Notch :2 in the trans. trans_reOR5_22, no gene assigned.
- trans GNb3Fa;Notch :3/Fa;Notch :4/Fa;Notch :1/Fa;Notch :2 → trans GNb3Fa;Notch :3/Fa;Notch :4/Fa;Notch :1/GNb3Fa;Notch :2 in the trans. trans_reOR7_22, no gene assigned.
- trans GNb3Fa;Notch :3/Fa;Notch :4/Fa;Notch :1/GNb3Fa;Notch :2 → trans GNb3Fa;Notch :3/GNb3Fa;Notch :4/Fa;Notch :1/GNb3Fa;Notch :2 in the trans. trans_reOR3_23, no gene assigned.
- trans GNb3Fa;Notch :3/Fa;Notch :4/Fa;Notch :1/GNb3Fa;Notch :2 → trans GNb3Fa;Notch :3/Fa;Notch :4/GNb3Fa;Notch :1/GNb3Fa;Notch :2 in the trans. trans_reOR5_23, no gene assigned.
- trans GNb3Fa;Notch :3/Fa;Notch :4/;Notch :1/;Notch :2 → trans GNb3Fa;Notch :3/Fa;Notch :4/;Notch :1/Fa;Notch :2 in the trans. trans_reOR6_21, no gene assigned.
- trans GNb3Fa;Notch :3/Fa;Notch :4/;Notch :1/Fa;Notch :2 → trans GNb3Fa;Notch :3/GNb3Fa;Notch :4/;Notch :1/Fa;Notch :2 in the trans. trans_reOR3_19, no gene assigned.
- trans GNb3Fa;Notch :3/Fa;Notch :4/;Notch :1/Fa;Notch :2 → trans GNb3Fa;Notch :3/Fa;Notch :4/Fa;Notch :1/Fa;Notch :2 in the trans. trans_reOR4_22, no gene assigned.
- trans GNb3Fa;Notch :3/Fa;Notch :4/;Notch :1/Fa;Notch :2 → trans GNb3Fa;Notch :3/Fa;Notch :4/;Notch :1/GNb3Fa;Notch :2 in the trans. trans_reOR7_21, no gene assigned.
- trans GNb3Fa;Notch :3/Fa;Notch :4/;Notch :1/GNb3Fa;Notch :2 → trans GNb3Fa;Notch :3/GNb3Fa;Notch :4/;Notch :1/GNb3Fa;Notch :2 in the trans. trans_reOR3_20, no gene assigned.
- trans GNb3Fa;Notch :3/Fa;Notch :4/;Notch :1/GNb3Fa;Notch :2 → trans GNb3Fa;Notch :3/Fa;Notch :4/Fa;Notch :1/GNb3Fa;Notch :2 in the trans. trans_reOR4_23, no gene assigned.
- trans GNb3Fa;Notch :3/;Notch :4/;Notch :1/;Notch :2 → trans GNb3Fa;Notch :3/;Notch :4/Fa;Notch :1/;Notch :2 in the trans. trans_reOR4_18, no gene assigned.
- trans GNb3Fa;Notch :3/;Notch :4/Fa;Notch :1/;Notch :2 → trans GNb3Fa;Notch :3/Fa;Notch :4/Fa;Notch :1/;Notch :2 in the trans. trans_reOR2_21, no gene assigned.
- trans GNb3Fa;Notch :3/;Notch :4/Fa;Notch :1/;Notch :2 → trans GNb3Fa;Notch :3/;Notch :4/GNb3Fa;Notch :1/;Notch :2 in the trans. trans_reOR5_18, no gene assigned.
- trans GNb3Fa;Notch :3/;Notch :4/GNb3Fa;Notch :1/;Notch :2 → trans GNb3Fa;Notch :3/Fa;Notch :4/GNb3Fa;Notch :1/;Notch :2 in the trans. trans_reOR2_24, no gene assigned.
- trans GNb3Fa;Notch :3/;Notch :4/GNb3Fa;Notch :1/;Notch :2 → trans GNb3Fa;Notch :3/;Notch :4/GNb3Fa;Notch :1/Fa;Notch :2 in the trans. trans_reOR6_20, no gene assigned.
- trans GNb3Fa;Notch :3/;Notch :4/GNb3Fa;Notch :1/Fa;Notch :2 → trans GNb3Fa;Notch :3/Fa;Notch :4/GNb3Fa;Notch :1/Fa;Notch :2 in the trans. trans_reOR2_25, no gene assigned.
- trans GNb3Fa;Notch :3/;Notch :4/GNb3Fa;Notch :1/Fa;Notch :2 → trans GNb3Fa;Notch :3/;Notch :4/GNb3Fa;Notch :1/GNb3Fa;Notch :2 in the trans. trans_reOR7_20, no gene assigned.
- trans GNb3Fa;Notch :3/;Notch :4/GNb3Fa;Notch :1/GNb3Fa;Notch :2 → trans GNb3Fa;Notch :3/Fa;Notch :4/GNb3Fa;Notch :1/GNb3Fa;Notch :2 in the trans. trans_reOR2_26, no gene assigned.
- trans GNb3Fa;Notch :3/;Notch :4/Fa;Notch :1/;Notch :2 → trans GNb3Fa;Notch :3/;Notch :4/Fa;Notch :1/Fa;Notch :2 in the trans. trans_reOR6_19, no gene assigned.
- trans GNb3Fa;Notch :3/;Notch :4/Fa;Notch :1/Fa;Notch :2 → trans GNb3Fa;Notch :3/Fa;Notch :4/Fa;Notch :1/Fa;Notch :2 in the trans. trans_reOR2_22, no gene assigned.
- trans GNb3Fa;Notch :3/;Notch :4/Fa;Notch :1/Fa;Notch :2 → trans GNb3Fa;Notch :3/;Notch :4/GNb3Fa;Notch :1/Fa;Notch :2 in the trans. trans_reOR5_19, no gene assigned.
- trans GNb3Fa;Notch :3/;Notch :4/Fa;Notch :1/Fa;Notch :2 → trans GNb3Fa;Notch :3/;Notch :4/Fa;Notch :1/GNb3Fa;Notch :2 in the trans. trans_reOR7_19, no gene assigned.
- trans GNb3Fa;Notch :3/;Notch :4/Fa;Notch :1/GNb3Fa;Notch :2 → trans GNb3Fa;Notch :3/Fa;Notch :4/Fa;Notch :1/GNb3Fa;Notch :2 in the trans. trans_reOR2_23, no gene assigned.
- trans GNb3Fa;Notch :3/;Notch :4/Fa;Notch :1/GNb3Fa;Notch :2 → trans GNb3Fa;Notch :3/;Notch :4/GNb3Fa;Notch :1/GNb3Fa;Notch :2 in the trans. trans_reOR5_20, no gene assigned.
- trans GNb3Fa;Notch :3/;Notch :4/;Notch :1/;Notch :2 → trans GNb3Fa;Notch :3/;Notch :4/;Notch :1/Fa;Notch :2 in the trans. trans_reOR6_18, no gene assigned.
- trans GNb3Fa;Notch :3/;Notch :4/;Notch :1/Fa;Notch :2 → trans GNb3Fa;Notch :3/Fa;Notch :4/;Notch :1/Fa;Notch :2 in the trans. trans_reOR2_19, no gene assigned.
- trans GNb3Fa;Notch :3/;Notch :4/;Notch :1/Fa;Notch :2 → trans GNb3Fa;Notch :3/;Notch :4/Fa;Notch :1/Fa;Notch :2 in the trans. trans_reOR4_19, no gene assigned.
- trans GNb3Fa;Notch :3/;Notch :4/;Notch :1/Fa;Notch :2 → trans GNb3Fa;Notch :3/;Notch :4/;Notch :1/GNb3Fa;Notch :2 in the trans. trans_reOR7_18, no gene assigned.
- trans GNb3Fa;Notch :3/;Notch :4/;Notch :1/GNb3Fa;Notch :2 → trans GNb3Fa;Notch :3/Fa;Notch :4/;Notch :1/GNb3Fa;Notch :2 in the trans. trans_reOR2_20, no gene assigned.
- trans GNb3Fa;Notch :3/;Notch :4/;Notch :1/GNb3Fa;Notch :2 → trans GNb3Fa;Notch :3/;Notch :4/Fa;Notch :1/GNb3Fa;Notch :2 in the trans. trans_reOR4_20, no gene assigned.
- trans Fa;Notch :3/;Notch :4/;Notch :1/;Notch :2 → trans Fa;Notch :3/Fa;Notch :4/;Notch :1/;Notch :2 in the trans. trans_reOR2_9, no gene assigned.
- trans Fa;Notch :3/Fa;Notch :4/;Notch :1/;Notch :2 → trans GNb3Fa;Notch :3/Fa;Notch :4/;Notch :1/;Notch :2 in the trans. trans_reOR1_9, no gene assigned.
- trans Fa;Notch :3/Fa;Notch :4/;Notch :1/;Notch :2 → trans Fa;Notch :3/GNb3Fa;Notch :4/;Notch :1/;Notch :2 in the trans. trans_reOR3_9, no gene assigned.
- trans Fa;Notch :3/GNb3Fa;Notch :4/;Notch :1/;Notch :2 → trans GNb3Fa;Notch :3/GNb3Fa;Notch :4/;Notch :1/;Notch :2 in the trans. trans_reOR1_18, no gene assigned.
- trans Fa;Notch :3/GNb3Fa;Notch :4/;Notch :1/;Notch :2 → trans Fa;Notch :3/GNb3Fa;Notch :4/Fa;Notch :1/;Notch :2 in the trans. trans_reOR4_15, no gene assigned.
- trans Fa;Notch :3/GNb3Fa;Notch :4/Fa;Notch :1/;Notch :2 → trans GNb3Fa;Notch :3/GNb3Fa;Notch :4/Fa;Notch :1/;Notch :2 in the trans. trans_reOR1_21, no gene assigned.
- trans Fa;Notch :3/GNb3Fa;Notch :4/Fa;Notch :1/;Notch :2 → trans Fa;Notch :3/GNb3Fa;Notch :4/GNb3Fa;Notch :1/;Notch :2 in the trans. trans_reOR5_15, no gene assigned.
- trans Fa;Notch :3/GNb3Fa;Notch :4/GNb3Fa;Notch :1/;Notch :2 → trans GNb3Fa;Notch :3/GNb3Fa;Notch :4/GNb3Fa;Notch :1/;Notch :2 in the trans. trans_reOR1_24, no gene assigned.
- trans Fa;Notch :3/GNb3Fa;Notch :4/GNb3Fa;Notch :1/;Notch :2 → trans Fa;Notch :3/GNb3Fa;Notch :4/GNb3Fa;Notch :1/Fa;Notch :2 in the trans. trans_reOR6_17, no gene assigned.
- trans Fa;Notch :3/GNb3Fa;Notch :4/GNb3Fa;Notch :1/Fa;Notch :2 → trans GNb3Fa;Notch :3/GNb3Fa;Notch :4/GNb3Fa;Notch :1/Fa;Notch :2 in the trans. trans_reOR1_25, no gene assigned.
- trans Fa;Notch :3/GNb3Fa;Notch :4/GNb3Fa;Notch :1/Fa;Notch :2 → trans Fa;Notch :3/GNb3Fa;Notch :4/GNb3Fa;Notch :1/GNb3Fa;Notch :2 in the trans. trans_reOR7_17, no gene assigned.
- trans Fa;Notch :3/GNb3Fa;Notch :4/GNb3Fa;Notch :1/GNb3Fa;Notch :2 → trans GNb3Fa;Notch :3/GNb3Fa;Notch :4/GNb3Fa;Notch :1/GNb3Fa;Notch :2 in the trans. trans_reOR1_26, no gene assigned.
- trans Fa;Notch :3/GNb3Fa;Notch :4/Fa;Notch :1/;Notch :2 → trans Fa;Notch :3/GNb3Fa;Notch :4/Fa;Notch :1/Fa;Notch :2 in the trans. trans_reOR6_16, no gene assigned.
- trans Fa;Notch :3/GNb3Fa;Notch :4/Fa;Notch :1/Fa;Notch :2 → trans GNb3Fa;Notch :3/GNb3Fa;Notch :4/Fa;Notch :1/Fa;Notch :2 in the trans. trans_reOR1_22, no gene assigned.
- trans Fa;Notch :3/GNb3Fa;Notch :4/Fa;Notch :1/Fa;Notch :2 → trans Fa;Notch :3/GNb3Fa;Notch :4/GNb3Fa;Notch :1/Fa;Notch :2 in the trans. trans_reOR5_16, no gene assigned.
- trans Fa;Notch :3/GNb3Fa;Notch :4/Fa;Notch :1/Fa;Notch :2 → trans Fa;Notch :3/GNb3Fa;Notch :4/Fa;Notch :1/GNb3Fa;Notch :2 in the trans. trans_reOR7_16, no gene assigned.
- trans Fa;Notch :3/GNb3Fa;Notch :4/Fa;Notch :1/GNb3Fa;Notch :2 → trans GNb3Fa;Notch :3/GNb3Fa;Notch :4/Fa;Notch :1/GNb3Fa;Notch :2 in the trans. trans_reOR1_23, no gene assigned.
- trans Fa;Notch :3/GNb3Fa;Notch :4/Fa;Notch :1/GNb3Fa;Notch :2 → trans Fa;Notch :3/GNb3Fa;Notch :4/GNb3Fa;Notch :1/GNb3Fa;Notch :2 in the trans. trans_reOR5_17, no gene assigned.
- trans Fa;Notch :3/GNb3Fa;Notch :4/;Notch :1/;Notch :2 → trans Fa;Notch :3/GNb3Fa;Notch :4/;Notch :1/Fa;Notch :2 in the trans. trans_reOR6_15, no gene assigned.
- trans Fa;Notch :3/GNb3Fa;Notch :4/;Notch :1/Fa;Notch :2 → trans GNb3Fa;Notch :3/GNb3Fa;Notch :4/;Notch :1/Fa;Notch :2 in the trans. trans_reOR1_19, no gene assigned.
- trans Fa;Notch :3/GNb3Fa;Notch :4/;Notch :1/Fa;Notch :2 → trans Fa;Notch :3/GNb3Fa;Notch :4/Fa;Notch :1/Fa;Notch :2 in the trans. trans_reOR4_16, no gene assigned.
- trans Fa;Notch :3/GNb3Fa;Notch :4/;Notch :1/Fa;Notch :2 → trans Fa;Notch :3/GNb3Fa;Notch :4/;Notch :1/GNb3Fa;Notch :2 in the trans. trans_reOR7_15, no gene assigned.
- trans Fa;Notch :3/GNb3Fa;Notch :4/;Notch :1/GNb3Fa;Notch :2 → trans GNb3Fa;Notch :3/GNb3Fa;Notch :4/;Notch :1/GNb3Fa;Notch :2 in the trans. trans_reOR1_20, no gene assigned.
- trans Fa;Notch :3/GNb3Fa;Notch :4/;Notch :1/GNb3Fa;Notch :2 → trans Fa;Notch :3/GNb3Fa;Notch :4/Fa;Notch :1/GNb3Fa;Notch :2 in the trans. trans_reOR4_17, no gene assigned.
- trans Fa;Notch :3/Fa;Notch :4/;Notch :1/;Notch :2 → trans Fa;Notch :3/Fa;Notch :4/Fa;Notch :1/;Notch :2 in the trans. trans_reOR4_12, no gene assigned.
- trans Fa;Notch :3/Fa;Notch :4/Fa;Notch :1/;Notch :2 → trans GNb3Fa;Notch :3/Fa;Notch :4/Fa;Notch :1/;Notch :2 in the trans. trans_reOR1_12, no gene assigned.
- trans Fa;Notch :3/Fa;Notch :4/Fa;Notch :1/;Notch :2 → trans Fa;Notch :3/GNb3Fa;Notch :4/Fa;Notch :1/;Notch :2 in the trans. trans_reOR3_12, no gene assigned.
- trans Fa;Notch :3/Fa;Notch :4/Fa;Notch :1/;Notch :2 → trans Fa;Notch :3/Fa;Notch :4/GNb3Fa;Notch :1/;Notch :2 in the trans. trans_reOR5_12, no gene assigned.
- trans Fa;Notch :3/Fa;Notch :4/GNb3Fa;Notch :1/;Notch :2 → trans GNb3Fa;Notch :3/Fa;Notch :4/GNb3Fa;Notch :1/;Notch :2 in the trans. trans_reOR1_15, no gene assigned.
- trans Fa;Notch :3/Fa;Notch :4/GNb3Fa;Notch :1/;Notch :2 → trans Fa;Notch :3/GNb3Fa;Notch :4/GNb3Fa;Notch :1/;Notch :2 in the trans. trans_reOR3_15, no gene assigned.
- trans Fa;Notch :3/Fa;Notch :4/GNb3Fa;Notch :1/;Notch :2 → trans Fa;Notch :3/Fa;Notch :4/GNb3Fa;Notch :1/Fa;Notch :2 in the trans. trans_reOR6_14, no gene assigned.
- trans Fa;Notch :3/Fa;Notch :4/GNb3Fa;Notch :1/Fa;Notch :2 → trans GNb3Fa;Notch :3/Fa;Notch :4/GNb3Fa;Notch :1/Fa;Notch :2 in the trans. trans_reOR1_16, no gene assigned.
- trans Fa;Notch :3/Fa;Notch :4/GNb3Fa;Notch :1/Fa;Notch :2 → trans Fa;Notch :3/GNb3Fa;Notch :4/GNb3Fa;Notch :1/Fa;Notch :2 in the trans. trans_reOR3_16, no gene assigned.
- trans Fa;Notch :3/Fa;Notch :4/GNb3Fa;Notch :1/Fa;Notch :2 → trans Fa;Notch :3/Fa;Notch :4/GNb3Fa;Notch :1/GNb3Fa;Notch :2 in the trans. trans_reOR7_14, no gene assigned.
- trans Fa;Notch :3/Fa;Notch :4/GNb3Fa;Notch :1/GNb3Fa;Notch :2 → trans GNb3Fa;Notch :3/Fa;Notch :4/GNb3Fa;Notch :1/GNb3Fa;Notch :2 in the trans. trans_reOR1_17, no gene assigned.
- trans Fa;Notch :3/Fa;Notch :4/GNb3Fa;Notch :1/GNb3Fa;Notch :2 → trans Fa;Notch :3/GNb3Fa;Notch :4/GNb3Fa;Notch :1/GNb3Fa;Notch :2 in the trans. trans_reOR3_17, no gene assigned.
- trans Fa;Notch :3/Fa;Notch :4/Fa;Notch :1/;Notch :2 → trans Fa;Notch :3/Fa;Notch :4/Fa;Notch :1/Fa;Notch :2 in the trans. trans_reOR6_13, no gene assigned.
- trans Fa;Notch :3/Fa;Notch :4/Fa;Notch :1/Fa;Notch :2 → trans GNb3Fa;Notch :3/Fa;Notch :4/Fa;Notch :1/Fa;Notch :2 in the trans. trans_reOR1_13, no gene assigned.
- trans Fa;Notch :3/Fa;Notch :4/Fa;Notch :1/Fa;Notch :2 → trans Fa;Notch :3/GNb3Fa;Notch :4/Fa;Notch :1/Fa;Notch :2 in the trans. trans_reOR3_13, no gene assigned.
- trans Fa;Notch :3/Fa;Notch :4/Fa;Notch :1/Fa;Notch :2 → trans Fa;Notch :3/Fa;Notch :4/GNb3Fa;Notch :1/Fa;Notch :2 in the trans. trans_reOR5_13, no gene assigned.
- trans Fa;Notch :3/Fa;Notch :4/Fa;Notch :1/Fa;Notch :2 → trans Fa;Notch :3/Fa;Notch :4/Fa;Notch :1/GNb3Fa;Notch :2 in the trans. trans_reOR7_13, no gene assigned.
- trans Fa;Notch :3/Fa;Notch :4/Fa;Notch :1/GNb3Fa;Notch :2 → trans GNb3Fa;Notch :3/Fa;Notch :4/Fa;Notch :1/GNb3Fa;Notch :2 in the trans. trans_reOR1_14, no gene assigned.
- trans Fa;Notch :3/Fa;Notch :4/Fa;Notch :1/GNb3Fa;Notch :2 → trans Fa;Notch :3/GNb3Fa;Notch :4/Fa;Notch :1/GNb3Fa;Notch :2 in the trans. trans_reOR3_14, no gene assigned.
- trans Fa;Notch :3/Fa;Notch :4/Fa;Notch :1/GNb3Fa;Notch :2 → trans Fa;Notch :3/Fa;Notch :4/GNb3Fa;Notch :1/GNb3Fa;Notch :2 in the trans. trans_reOR5_14, no gene assigned.
- trans Fa;Notch :3/Fa;Notch :4/;Notch :1/;Notch :2 → trans Fa;Notch :3/Fa;Notch :4/;Notch :1/Fa;Notch :2 in the trans. trans_reOR6_12, no gene assigned.
- trans Fa;Notch :3/Fa;Notch :4/;Notch :1/Fa;Notch :2 → trans GNb3Fa;Notch :3/Fa;Notch :4/;Notch :1/Fa;Notch :2 in the trans. trans_reOR1_10, no gene assigned.
- trans Fa;Notch :3/Fa;Notch :4/;Notch :1/Fa;Notch :2 → trans Fa;Notch :3/GNb3Fa;Notch :4/;Notch :1/Fa;Notch :2 in the trans. trans_reOR3_10, no gene assigned.
- trans Fa;Notch :3/Fa;Notch :4/;Notch :1/Fa;Notch :2 → trans Fa;Notch :3/Fa;Notch :4/Fa;Notch :1/Fa;Notch :2 in the trans. trans_reOR4_13, no gene assigned.
- trans Fa;Notch :3/Fa;Notch :4/;Notch :1/Fa;Notch :2 → trans Fa;Notch :3/Fa;Notch :4/;Notch :1/GNb3Fa;Notch :2 in the trans. trans_reOR7_12, no gene assigned.
- trans Fa;Notch :3/Fa;Notch :4/;Notch :1/GNb3Fa;Notch :2 → trans GNb3Fa;Notch :3/Fa;Notch :4/;Notch :1/GNb3Fa;Notch :2 in the trans. trans_reOR1_11, no gene assigned.
- trans Fa;Notch :3/Fa;Notch :4/;Notch :1/GNb3Fa;Notch :2 → trans Fa;Notch :3/GNb3Fa;Notch :4/;Notch :1/GNb3Fa;Notch :2 in the trans. trans_reOR3_11, no gene assigned.
- trans Fa;Notch :3/Fa;Notch :4/;Notch :1/GNb3Fa;Notch :2 → trans Fa;Notch :3/Fa;Notch :4/Fa;Notch :1/GNb3Fa;Notch :2 in the trans. trans_reOR4_14, no gene assigned.
- trans Fa;Notch :3/;Notch :4/;Notch :1/;Notch :2 → trans Fa;Notch :3/;Notch :4/Fa;Notch :1/;Notch :2 in the trans. trans_reOR4_9, no gene assigned.
- trans Fa;Notch :3/;Notch :4/Fa;Notch :1/;Notch :2 → trans GNb3Fa;Notch :3/;Notch :4/Fa;Notch :1/;Notch :2 in the trans. trans_reOR1_3, no gene assigned.
- trans Fa;Notch :3/;Notch :4/Fa;Notch :1/;Notch :2 → trans Fa;Notch :3/Fa;Notch :4/Fa;Notch :1/;Notch :2 in the trans. trans_reOR2_12, no gene assigned.
- trans Fa;Notch :3/;Notch :4/Fa;Notch :1/;Notch :2 → trans Fa;Notch :3/;Notch :4/GNb3Fa;Notch :1/;Notch :2 in the trans. trans_reOR5_9, no gene assigned.
- trans Fa;Notch :3/;Notch :4/GNb3Fa;Notch :1/;Notch :2 → trans GNb3Fa;Notch :3/;Notch :4/GNb3Fa;Notch :1/;Notch :2 in the trans. trans_reOR1_6, no gene assigned.
- trans Fa;Notch :3/;Notch :4/GNb3Fa;Notch :1/;Notch :2 → trans Fa;Notch :3/Fa;Notch :4/GNb3Fa;Notch :1/;Notch :2 in the trans. trans_reOR2_15, no gene assigned.
- trans Fa;Notch :3/;Notch :4/GNb3Fa;Notch :1/;Notch :2 → trans Fa;Notch :3/;Notch :4/GNb3Fa;Notch :1/Fa;Notch :2 in the trans. trans_reOR6_11, no gene assigned.
- trans Fa;Notch :3/;Notch :4/GNb3Fa;Notch :1/Fa;Notch :2 → trans GNb3Fa;Notch :3/;Notch :4/GNb3Fa;Notch :1/Fa;Notch :2 in the trans. trans_reOR1_7, no gene assigned.
- trans Fa;Notch :3/;Notch :4/GNb3Fa;Notch :1/Fa;Notch :2 → trans Fa;Notch :3/Fa;Notch :4/GNb3Fa;Notch :1/Fa;Notch :2 in the trans. trans_reOR2_16, no gene assigned.
- trans Fa;Notch :3/;Notch :4/GNb3Fa;Notch :1/Fa;Notch :2 → trans Fa;Notch :3/;Notch :4/GNb3Fa;Notch :1/GNb3Fa;Notch :2 in the trans. trans_reOR7_11, no gene assigned.
- trans Fa;Notch :3/;Notch :4/GNb3Fa;Notch :1/GNb3Fa;Notch :2 → trans GNb3Fa;Notch :3/;Notch :4/GNb3Fa;Notch :1/GNb3Fa;Notch :2 in the trans. trans_reOR1_8, no gene assigned.
- trans Fa;Notch :3/;Notch :4/GNb3Fa;Notch :1/GNb3Fa;Notch :2 → trans Fa;Notch :3/Fa;Notch :4/GNb3Fa;Notch :1/GNb3Fa;Notch :2 in the trans. trans_reOR2_17, no gene assigned.
- trans Fa;Notch :3/;Notch :4/Fa;Notch :1/;Notch :2 → trans Fa;Notch :3/;Notch :4/Fa;Notch :1/Fa;Notch :2 in the trans. trans_reOR6_10, no gene assigned.
- trans Fa;Notch :3/;Notch :4/Fa;Notch :1/Fa;Notch :2 → trans GNb3Fa;Notch :3/;Notch :4/Fa;Notch :1/Fa;Notch :2 in the trans. trans_reOR1_4, no gene assigned.
- trans Fa;Notch :3/;Notch :4/Fa;Notch :1/Fa;Notch :2 → trans Fa;Notch :3/Fa;Notch :4/Fa;Notch :1/Fa;Notch :2 in the trans. trans_reOR2_13, no gene assigned.
- trans Fa;Notch :3/;Notch :4/Fa;Notch :1/Fa;Notch :2 → trans Fa;Notch :3/;Notch :4/GNb3Fa;Notch :1/Fa;Notch :2 in the trans. trans_reOR5_10, no gene assigned.
- trans Fa;Notch :3/;Notch :4/Fa;Notch :1/Fa;Notch :2 → trans Fa;Notch :3/;Notch :4/Fa;Notch :1/GNb3Fa;Notch :2 in the trans. trans_reOR7_10, no gene assigned.
- trans Fa;Notch :3/;Notch :4/Fa;Notch :1/GNb3Fa;Notch :2 → trans GNb3Fa;Notch :3/;Notch :4/Fa;Notch :1/GNb3Fa;Notch :2 in the trans. trans_reOR1_5, no gene assigned.
- trans Fa;Notch :3/;Notch :4/Fa;Notch :1/GNb3Fa;Notch :2 → trans Fa;Notch :3/Fa;Notch :4/Fa;Notch :1/GNb3Fa;Notch :2 in the trans. trans_reOR2_14, no gene assigned.
- trans Fa;Notch :3/;Notch :4/Fa;Notch :1/GNb3Fa;Notch :2 → trans Fa;Notch :3/;Notch :4/GNb3Fa;Notch :1/GNb3Fa;Notch :2 in the trans. trans_reOR5_11, no gene assigned.
- trans Fa;Notch :3/;Notch :4/;Notch :1/;Notch :2 → trans Fa;Notch :3/;Notch :4/;Notch :1/Fa;Notch :2 in the trans. trans_reOR6_9, no gene assigned.
- trans Fa;Notch :3/;Notch :4/;Notch :1/Fa;Notch :2 → trans GNb3Fa;Notch :3/;Notch :4/;Notch :1/Fa;Notch :2 in the trans. trans_reOR1_1, no gene assigned.
- trans Fa;Notch :3/;Notch :4/;Notch :1/Fa;Notch :2 → trans Fa;Notch :3/Fa;Notch :4/;Notch :1/Fa;Notch :2 in the trans. trans_reOR2_10, no gene assigned.
- trans Fa;Notch :3/;Notch :4/;Notch :1/Fa;Notch :2 → trans Fa;Notch :3/;Notch :4/Fa;Notch :1/Fa;Notch :2 in the trans. trans_reOR4_10, no gene assigned.
- trans Fa;Notch :3/;Notch :4/;Notch :1/Fa;Notch :2 → trans Fa;Notch :3/;Notch :4/;Notch :1/GNb3Fa;Notch :2 in the trans. trans_reOR7_9, no gene assigned.
- trans Fa;Notch :3/;Notch :4/;Notch :1/GNb3Fa;Notch :2 → trans GNb3Fa;Notch :3/;Notch :4/;Notch :1/GNb3Fa;Notch :2 in the trans. trans_reOR1_2, no gene assigned.
- trans Fa;Notch :3/;Notch :4/;Notch :1/GNb3Fa;Notch :2 → trans Fa;Notch :3/Fa;Notch :4/;Notch :1/GNb3Fa;Notch :2 in the trans. trans_reOR2_11, no gene assigned.
- trans Fa;Notch :3/;Notch :4/;Notch :1/GNb3Fa;Notch :2 → trans Fa;Notch :3/;Notch :4/Fa;Notch :1/GNb3Fa;Notch :2 in the trans. trans_reOR4_11, no gene assigned.
- trans ;Notch :3/;Notch :4/;Notch :1/;Notch :2 → trans ;Notch :3/Fa;Notch :4/;Notch :1/;Notch :2 in the trans. trans_reOR2_0, no gene assigned.
- trans ;Notch :3/Fa;Notch :4/;Notch :1/;Notch :2 → trans Fa;Notch :3/Fa;Notch :4/;Notch :1/;Notch :2 in the trans. trans_reOR0_9, no gene assigned.
- trans ;Notch :3/Fa;Notch :4/;Notch :1/;Notch :2 → trans ;Notch :3/GNb3Fa;Notch :4/;Notch :1/;Notch :2 in the trans. trans_reOR3_0, no gene assigned.
- trans ;Notch :3/GNb3Fa;Notch :4/;Notch :1/;Notch :2 → trans Fa;Notch :3/GNb3Fa;Notch :4/;Notch :1/;Notch :2 in the trans. trans_reOR0_18, no gene assigned.
- trans ;Notch :3/GNb3Fa;Notch :4/;Notch :1/;Notch :2 → trans ;Notch :3/GNb3Fa;Notch :4/Fa;Notch :1/;Notch :2 in the trans. trans_reOR4_6, no gene assigned.
- trans ;Notch :3/GNb3Fa;Notch :4/Fa;Notch :1/;Notch :2 → trans Fa;Notch :3/GNb3Fa;Notch :4/Fa;Notch :1/;Notch :2 in the trans. trans_reOR0_21, no gene assigned.
- trans ;Notch :3/GNb3Fa;Notch :4/Fa;Notch :1/;Notch :2 → trans ;Notch :3/GNb3Fa;Notch :4/GNb3Fa;Notch :1/;Notch :2 in the trans. trans_reOR5_6, no gene assigned.
- trans ;Notch :3/GNb3Fa;Notch :4/GNb3Fa;Notch :1/;Notch :2 → trans Fa;Notch :3/GNb3Fa;Notch :4/GNb3Fa;Notch :1/;Notch :2 in the trans. trans_reOR0_24, no gene assigned.
- trans ;Notch :3/GNb3Fa;Notch :4/GNb3Fa;Notch :1/;Notch :2 → trans ;Notch :3/GNb3Fa;Notch :4/GNb3Fa;Notch :1/Fa;Notch :2 in the trans. trans_reOR6_8, no gene assigned.
- trans ;Notch :3/GNb3Fa;Notch :4/GNb3Fa;Notch :1/Fa;Notch :2 → trans Fa;Notch :3/GNb3Fa;Notch :4/GNb3Fa;Notch :1/Fa;Notch :2 in the trans. trans_reOR0_25, no gene assigned.
- trans ;Notch :3/GNb3Fa;Notch :4/GNb3Fa;Notch :1/Fa;Notch :2 → trans ;Notch :3/GNb3Fa;Notch :4/GNb3Fa;Notch :1/GNb3Fa;Notch :2 in the trans. trans_reOR7_8, no gene assigned.
- trans ;Notch :3/GNb3Fa;Notch :4/GNb3Fa;Notch :1/GNb3Fa;Notch :2 → trans Fa;Notch :3/GNb3Fa;Notch :4/GNb3Fa;Notch :1/GNb3Fa;Notch :2 in the trans. trans_reOR0_26, no gene assigned.
- trans ;Notch :3/GNb3Fa;Notch :4/Fa;Notch :1/;Notch :2 → trans ;Notch :3/GNb3Fa;Notch :4/Fa;Notch :1/Fa;Notch :2 in the trans. trans_reOR6_7, no gene assigned.
- trans ;Notch :3/GNb3Fa;Notch :4/Fa;Notch :1/Fa;Notch :2 → trans Fa;Notch :3/GNb3Fa;Notch :4/Fa;Notch :1/Fa;Notch :2 in the trans. trans_reOR0_22, no gene assigned.
- trans ;Notch :3/GNb3Fa;Notch :4/Fa;Notch :1/Fa;Notch :2 → trans ;Notch :3/GNb3Fa;Notch :4/GNb3Fa;Notch :1/Fa;Notch :2 in the trans. trans_reOR5_7, no gene assigned.
- trans ;Notch :3/GNb3Fa;Notch :4/Fa;Notch :1/Fa;Notch :2 → trans ;Notch :3/GNb3Fa;Notch :4/Fa;Notch :1/GNb3Fa;Notch :2 in the trans. trans_reOR7_7, no gene assigned.
- trans ;Notch :3/GNb3Fa;Notch :4/Fa;Notch :1/GNb3Fa;Notch :2 → trans Fa;Notch :3/GNb3Fa;Notch :4/Fa;Notch :1/GNb3Fa;Notch :2 in the trans. trans_reOR0_23, no gene assigned.
- trans ;Notch :3/GNb3Fa;Notch :4/Fa;Notch :1/GNb3Fa;Notch :2 → trans ;Notch :3/GNb3Fa;Notch :4/GNb3Fa;Notch :1/GNb3Fa;Notch :2 in the trans. trans_reOR5_8, no gene assigned.
- trans ;Notch :3/GNb3Fa;Notch :4/;Notch :1/;Notch :2 → trans ;Notch :3/GNb3Fa;Notch :4/;Notch :1/Fa;Notch :2 in the trans. trans_reOR6_6, no gene assigned.
- trans ;Notch :3/GNb3Fa;Notch :4/;Notch :1/Fa;Notch :2 → trans Fa;Notch :3/GNb3Fa;Notch :4/;Notch :1/Fa;Notch :2 in the trans. trans_reOR0_19, no gene assigned.
- trans ;Notch :3/GNb3Fa;Notch :4/;Notch :1/Fa;Notch :2 → trans ;Notch :3/GNb3Fa;Notch :4/Fa;Notch :1/Fa;Notch :2 in the trans. trans_reOR4_7, no gene assigned.
- trans ;Notch :3/GNb3Fa;Notch :4/;Notch :1/Fa;Notch :2 → trans ;Notch :3/GNb3Fa;Notch :4/;Notch :1/GNb3Fa;Notch :2 in the trans. trans_reOR7_6, no gene assigned.
- trans ;Notch :3/GNb3Fa;Notch :4/;Notch :1/GNb3Fa;Notch :2 → trans Fa;Notch :3/GNb3Fa;Notch :4/;Notch :1/GNb3Fa;Notch :2 in the trans. trans_reOR0_20, no gene assigned.
- trans ;Notch :3/GNb3Fa;Notch :4/;Notch :1/GNb3Fa;Notch :2 → trans ;Notch :3/GNb3Fa;Notch :4/Fa;Notch :1/GNb3Fa;Notch :2 in the trans. trans_reOR4_8, no gene assigned.
- trans ;Notch :3/Fa;Notch :4/;Notch :1/;Notch :2 → trans ;Notch :3/Fa;Notch :4/Fa;Notch :1/;Notch :2 in the trans. trans_reOR4_3, no gene assigned.
- trans ;Notch :3/Fa;Notch :4/Fa;Notch :1/;Notch :2 → trans Fa;Notch :3/Fa;Notch :4/Fa;Notch :1/;Notch :2 in the trans. trans_reOR0_12, no gene assigned.
- trans ;Notch :3/Fa;Notch :4/Fa;Notch :1/;Notch :2 → trans ;Notch :3/GNb3Fa;Notch :4/Fa;Notch :1/;Notch :2 in the trans. trans_reOR3_3, no gene assigned.
- trans ;Notch :3/Fa;Notch :4/Fa;Notch :1/;Notch :2 → trans ;Notch :3/Fa;Notch :4/GNb3Fa;Notch :1/;Notch :2 in the trans. trans_reOR5_3, no gene assigned.
- trans ;Notch :3/Fa;Notch :4/GNb3Fa;Notch :1/;Notch :2 → trans Fa;Notch :3/Fa;Notch :4/GNb3Fa;Notch :1/;Notch :2 in the trans. trans_reOR0_15, no gene assigned.
- trans ;Notch :3/Fa;Notch :4/GNb3Fa;Notch :1/;Notch :2 → trans ;Notch :3/GNb3Fa;Notch :4/GNb3Fa;Notch :1/;Notch :2 in the trans. trans_reOR3_6, no gene assigned.
- trans ;Notch :3/Fa;Notch :4/GNb3Fa;Notch :1/;Notch :2 → trans ;Notch :3/Fa;Notch :4/GNb3Fa;Notch :1/Fa;Notch :2 in the trans. trans_reOR6_5, no gene assigned.
- trans ;Notch :3/Fa;Notch :4/GNb3Fa;Notch :1/Fa;Notch :2 → trans Fa;Notch :3/Fa;Notch :4/GNb3Fa;Notch :1/Fa;Notch :2 in the trans. trans_reOR0_16, no gene assigned.
- trans ;Notch :3/Fa;Notch :4/GNb3Fa;Notch :1/Fa;Notch :2 → trans ;Notch :3/GNb3Fa;Notch :4/GNb3Fa;Notch :1/Fa;Notch :2 in the trans. trans_reOR3_7, no gene assigned.
- trans ;Notch :3/Fa;Notch :4/GNb3Fa;Notch :1/Fa;Notch :2 → trans ;Notch :3/Fa;Notch :4/GNb3Fa;Notch :1/GNb3Fa;Notch :2 in the trans. trans_reOR7_5, no gene assigned.
- trans ;Notch :3/Fa;Notch :4/GNb3Fa;Notch :1/GNb3Fa;Notch :2 → trans Fa;Notch :3/Fa;Notch :4/GNb3Fa;Notch :1/GNb3Fa;Notch :2 in the trans. trans_reOR0_17, no gene assigned.
- trans ;Notch :3/Fa;Notch :4/GNb3Fa;Notch :1/GNb3Fa;Notch :2 → trans ;Notch :3/GNb3Fa;Notch :4/GNb3Fa;Notch :1/GNb3Fa;Notch :2 in the trans. trans_reOR3_8, no gene assigned.
- trans ;Notch :3/Fa;Notch :4/Fa;Notch :1/;Notch :2 → trans ;Notch :3/Fa;Notch :4/Fa;Notch :1/Fa;Notch :2 in the trans. trans_reOR6_4, no gene assigned.
- trans ;Notch :3/Fa;Notch :4/Fa;Notch :1/Fa;Notch :2 → trans Fa;Notch :3/Fa;Notch :4/Fa;Notch :1/Fa;Notch :2 in the trans. trans_reOR0_13, no gene assigned.
- trans ;Notch :3/Fa;Notch :4/Fa;Notch :1/Fa;Notch :2 → trans ;Notch :3/GNb3Fa;Notch :4/Fa;Notch :1/Fa;Notch :2 in the trans. trans_reOR3_4, no gene assigned.
- trans ;Notch :3/Fa;Notch :4/Fa;Notch :1/Fa;Notch :2 → trans ;Notch :3/Fa;Notch :4/GNb3Fa;Notch :1/Fa;Notch :2 in the trans. trans_reOR5_4, no gene assigned.
- trans ;Notch :3/Fa;Notch :4/Fa;Notch :1/Fa;Notch :2 → trans ;Notch :3/Fa;Notch :4/Fa;Notch :1/GNb3Fa;Notch :2 in the trans. trans_reOR7_4, no gene assigned.
- trans ;Notch :3/Fa;Notch :4/Fa;Notch :1/GNb3Fa;Notch :2 → trans Fa;Notch :3/Fa;Notch :4/Fa;Notch :1/GNb3Fa;Notch :2 in the trans. trans_reOR0_14, no gene assigned.
- trans ;Notch :3/Fa;Notch :4/Fa;Notch :1/GNb3Fa;Notch :2 → trans ;Notch :3/GNb3Fa;Notch :4/Fa;Notch :1/GNb3Fa;Notch :2 in the trans. trans_reOR3_5, no gene assigned.
- trans ;Notch :3/Fa;Notch :4/Fa;Notch :1/GNb3Fa;Notch :2 → trans ;Notch :3/Fa;Notch :4/GNb3Fa;Notch :1/GNb3Fa;Notch :2 in the trans. trans_reOR5_5, no gene assigned.
- trans ;Notch :3/Fa;Notch :4/;Notch :1/;Notch :2 → trans ;Notch :3/Fa;Notch :4/;Notch :1/Fa;Notch :2 in the trans. trans_reOR6_3, no gene assigned.
- trans ;Notch :3/Fa;Notch :4/;Notch :1/Fa;Notch :2 → trans Fa;Notch :3/Fa;Notch :4/;Notch :1/Fa;Notch :2 in the trans. trans_reOR0_10, no gene assigned.
- trans ;Notch :3/Fa;Notch :4/;Notch :1/Fa;Notch :2 → trans ;Notch :3/GNb3Fa;Notch :4/;Notch :1/Fa;Notch :2 in the trans. trans_reOR3_1, no gene assigned.
- trans ;Notch :3/Fa;Notch :4/;Notch :1/Fa;Notch :2 → trans ;Notch :3/Fa;Notch :4/Fa;Notch :1/Fa;Notch :2 in the trans. trans_reOR4_4, no gene assigned.
- trans ;Notch :3/Fa;Notch :4/;Notch :1/Fa;Notch :2 → trans ;Notch :3/Fa;Notch :4/;Notch :1/GNb3Fa;Notch :2 in the trans. trans_reOR7_3, no gene assigned.
- trans ;Notch :3/Fa;Notch :4/;Notch :1/GNb3Fa;Notch :2 → trans Fa;Notch :3/Fa;Notch :4/;Notch :1/GNb3Fa;Notch :2 in the trans. trans_reOR0_11, no gene assigned.
- trans ;Notch :3/Fa;Notch :4/;Notch :1/GNb3Fa;Notch :2 → trans ;Notch :3/GNb3Fa;Notch :4/;Notch :1/GNb3Fa;Notch :2 in the trans. trans_reOR3_2, no gene assigned.
- trans ;Notch :3/Fa;Notch :4/;Notch :1/GNb3Fa;Notch :2 → trans ;Notch :3/Fa;Notch :4/Fa;Notch :1/GNb3Fa;Notch :2 in the trans. trans_reOR4_5, no gene assigned.
- trans ;Notch :3/;Notch :4/;Notch :1/;Notch :2 → trans ;Notch :3/;Notch :4/Fa;Notch :1/;Notch :2 in the trans. trans_reOR4_0, no gene assigned.
- trans ;Notch :3/;Notch :4/Fa;Notch :1/;Notch :2 → trans Fa;Notch :3/;Notch :4/Fa;Notch :1/;Notch :2 in the trans. trans_reOR0_3, no gene assigned.
- trans ;Notch :3/;Notch :4/Fa;Notch :1/;Notch :2 → trans ;Notch :3/Fa;Notch :4/Fa;Notch :1/;Notch :2 in the trans. trans_reOR2_3, no gene assigned.
- trans ;Notch :3/;Notch :4/Fa;Notch :1/;Notch :2 → trans ;Notch :3/;Notch :4/GNb3Fa;Notch :1/;Notch :2 in the trans. trans_reOR5_0, no gene assigned.
- trans ;Notch :3/;Notch :4/GNb3Fa;Notch :1/;Notch :2 → trans Fa;Notch :3/;Notch :4/GNb3Fa;Notch :1/;Notch :2 in the trans. trans_reOR0_6, no gene assigned.
- trans ;Notch :3/;Notch :4/GNb3Fa;Notch :1/;Notch :2 → trans ;Notch :3/Fa;Notch :4/GNb3Fa;Notch :1/;Notch :2 in the trans. trans_reOR2_6, no gene assigned.
- trans ;Notch :3/;Notch :4/GNb3Fa;Notch :1/;Notch :2 → trans ;Notch :3/;Notch :4/GNb3Fa;Notch :1/Fa;Notch :2 in the trans. trans_reOR6_2, no gene assigned.
- trans ;Notch :3/;Notch :4/GNb3Fa;Notch :1/Fa;Notch :2 → trans Fa;Notch :3/;Notch :4/GNb3Fa;Notch :1/Fa;Notch :2 in the trans. trans_reOR0_7, no gene assigned.
- trans ;Notch :3/;Notch :4/GNb3Fa;Notch :1/Fa;Notch :2 → trans ;Notch :3/Fa;Notch :4/GNb3Fa;Notch :1/Fa;Notch :2 in the trans. trans_reOR2_7, no gene assigned.
- trans ;Notch :3/;Notch :4/GNb3Fa;Notch :1/Fa;Notch :2 → trans ;Notch :3/;Notch :4/GNb3Fa;Notch :1/GNb3Fa;Notch :2 in the trans. trans_reOR7_2, no gene assigned.
- trans ;Notch :3/;Notch :4/GNb3Fa;Notch :1/GNb3Fa;Notch :2 → trans Fa;Notch :3/;Notch :4/GNb3Fa;Notch :1/GNb3Fa;Notch :2 in the trans. trans_reOR0_8, no gene assigned.
- trans ;Notch :3/;Notch :4/GNb3Fa;Notch :1/GNb3Fa;Notch :2 → trans ;Notch :3/Fa;Notch :4/GNb3Fa;Notch :1/GNb3Fa;Notch :2 in the trans. trans_reOR2_8, no gene assigned.
- trans ;Notch :3/;Notch :4/Fa;Notch :1/;Notch :2 → trans ;Notch :3/;Notch :4/Fa;Notch :1/Fa;Notch :2 in the trans. trans_reOR6_1, no gene assigned.
- trans ;Notch :3/;Notch :4/Fa;Notch :1/Fa;Notch :2 → trans Fa;Notch :3/;Notch :4/Fa;Notch :1/Fa;Notch :2 in the trans. trans_reOR0_4, no gene assigned.
- trans ;Notch :3/;Notch :4/Fa;Notch :1/Fa;Notch :2 → trans ;Notch :3/Fa;Notch :4/Fa;Notch :1/Fa;Notch :2 in the trans. trans_reOR2_4, no gene assigned.
- trans ;Notch :3/;Notch :4/Fa;Notch :1/Fa;Notch :2 → trans ;Notch :3/;Notch :4/GNb3Fa;Notch :1/Fa;Notch :2 in the trans. trans_reOR5_1, no gene assigned.
- trans ;Notch :3/;Notch :4/Fa;Notch :1/Fa;Notch :2 → trans ;Notch :3/;Notch :4/Fa;Notch :1/GNb3Fa;Notch :2 in the trans. trans_reOR7_1, no gene assigned.
- trans ;Notch :3/;Notch :4/Fa;Notch :1/GNb3Fa;Notch :2 → trans Fa;Notch :3/;Notch :4/Fa;Notch :1/GNb3Fa;Notch :2 in the trans. trans_reOR0_5, no gene assigned.
- trans ;Notch :3/;Notch :4/Fa;Notch :1/GNb3Fa;Notch :2 → trans ;Notch :3/Fa;Notch :4/Fa;Notch :1/GNb3Fa;Notch :2 in the trans. trans_reOR2_5, no gene assigned.
- trans ;Notch :3/;Notch :4/Fa;Notch :1/GNb3Fa;Notch :2 → trans ;Notch :3/;Notch :4/GNb3Fa;Notch :1/GNb3Fa;Notch :2 in the trans. trans_reOR5_2, no gene assigned.
- trans ;Notch :3/;Notch :4/;Notch :1/;Notch :2 → trans ;Notch :3/;Notch :4/;Notch :1/Fa;Notch :2 in the trans. trans_reOR6_0, no gene assigned.
- trans ;Notch :3/;Notch :4/;Notch :1/Fa;Notch :2 → trans Fa;Notch :3/;Notch :4/;Notch :1/Fa;Notch :2 in the trans. trans_reOR0_1, no gene assigned.
- trans ;Notch :3/;Notch :4/;Notch :1/Fa;Notch :2 → trans ;Notch :3/Fa;Notch :4/;Notch :1/Fa;Notch :2 in the trans. trans_reOR2_1, no gene assigned.
- trans ;Notch :3/;Notch :4/;Notch :1/Fa;Notch :2 → trans ;Notch :3/;Notch :4/Fa;Notch :1/Fa;Notch :2 in the trans. trans_reOR4_1, no gene assigned.
- trans ;Notch :3/;Notch :4/;Notch :1/Fa;Notch :2 → trans ;Notch :3/;Notch :4/;Notch :1/GNb3Fa;Notch :2 in the trans. trans_reOR7_0, no gene assigned.
- trans ;Notch :3/;Notch :4/;Notch :1/GNb3Fa;Notch :2 → trans Fa;Notch :3/;Notch :4/;Notch :1/GNb3Fa;Notch :2 in the trans. trans_reOR0_2, no gene assigned.
- trans ;Notch :3/;Notch :4/;Notch :1/GNb3Fa;Notch :2 → trans ;Notch :3/Fa;Notch :4/;Notch :1/GNb3Fa;Notch :2 in the trans. trans_reOR2_2, no gene assigned.
- trans ;Notch :3/;Notch :4/;Notch :1/GNb3Fa;Notch :2 → trans ;Notch :3/;Notch :4/Fa;Notch :1/GNb3Fa;Notch :2 in the trans. trans_reOR4_2, no gene assigned.